Cardiolipin Biosynthesis CL(12:0/i-12:0/i-13:0/i-13:0) (SMP0192965)

Organism: Homo sapiens
Category: Metabolite Pathway / Metabolic

Summary:
Cardiolipin (CL) is an important component of the inner mitochondrial membrane where it constitutes about 20% of the total lipid composition. It is essential for the optimal function of numerous enzymes that are involved in mitochondrial energy metabolism (Wikipedia). Cardiolipin biosynthesis occurs mainly in the mitochondria, but there also exists an alternative synthesis route for CDP-diacylglycerol that takes place in the endoplasmic reticulum. This second route may supplement this pathway. All membrane-localized enzymes are coloured dark green in the image. First, dihydroxyacetone phosphate (or glycerone phosphate) from glycolysis is used by the cytosolic enzyme glycerol-3-phosphate dehydrogenase [NAD(+)] to synthesize sn-glycerol 3-phosphate. Second, the mitochondrial outer membrane enzyme glycerol-3-phosphate acyltransferase esterifies an acyl-group to the sn-1 position of sn-glycerol 3-phosphate to form 1-acyl-sn-glycerol 3-phosphate (lysophosphatidic acid or LPA). Third, the enzyme 1-acyl-sn-glycerol-3-phosphate acyltransferase converts LPA into phosphatidic acid (PA or 1,2-diacyl-sn-glycerol 3-phosphate) by esterifying an acyl-group to the sn-2 position of the glycerol backbone. PA is then transferred to the inner mitochondrial membrane to continue cardiolipin synthesis. Fourth, magnesium-dependent phosphatidate cytidylyltransferase catalyzes the conversion of PA into CDP-diacylglycerol. Fifth, CDP-diacylglycerol--glycerol-3-phosphate 3-phosphatidyltransferase synthesizes phosphatidylglycerophosphate (PGP). Sixth, phosphatidylglycerophosphatase and protein-tyrosine phosphatase dephosphorylates PGP to form phosphatidylglycerol (PG). Last, cardiolipin synthase catalyzes the synthesis of cardiolipin by transferring a phosphatidyl group from a second CDP-diacylglycerol to PG. It requires a divalent metal cation cofactor.

Proteins:
Glycerol-3-phosphate dehydrogenase [NAD(+)], cytoplasmic (GPD1, P21695); 1-Acyl-sn-glycerol-3-phosphate acyltransferase epsilon (AGPAT5, Q9NUQ2); Phosphatidate cytidylyltransferase 2 (CDS2, O95674); CDP-diacylglycerol--glycerol-3-phosphate 3-phosphatidyltransferase, mitochondrial (PGS1, Q32NB8); Phosphatidylglycerophosphatase and protein-tyrosine phosphatase 1 (PTPMT1, Q8WUK0); Cardiolipin synthase (CRLS1, Q9UJA2); Glycerol-3-phosphate acyltransferase

Genes in the diagram:
GPAM

Metabolites:
CDP-DG(i-13:0/i-13:0); Coenzyme A; Cytidine monophosphate; Cytidine triphosphate; Dihydroxyacetone phosphate; Glycerol 3-phosphate; Hydrogen Ion; Isododecanoyl-CoA; Lauroyl-CoA; LysoPA(12:0/0:0); NAD; NADH; PG(16:0/16:0); Phosphate; Pyrophosphate; Water

Reactions among these elements:
1. Dihydroxyacetone phosphate + NADH => Glycerol 3-phosphate + NAD; catalyst: Glycerol-3-phosphate dehydrogenase [NAD(+)], cytoplasmic (GPD1)
2. Lauroyl-CoA + Glycerol 3-phosphate => Coenzyme A + LysoPA(12:0/0:0); catalyst: Glycerol-3-phosphate acyltransferase (GPAM), glycerol-3-phosphate acyltransferase

References:
PMID 16678169, PMID 21173190, PMID 22409430, PMID 16460752, PMID 24549054, PMID 7772607, PMID 14702039, PMID 17974005